pentose phosphate pathway (oxidative branch) I in Streptococcus parasanguinis ATCC 15912
Subsystem of Generated by homology with MetaCyc database (JunGeng/Microbiota-D3), a genome-scale metabolic model of Streptococcus parasanguinis ATCC 15912. It holds 3 reactions and 3 genes.

1. glucose-6-phosphate dehydrogenase;glucose-6-phosphate 1-dehydrogenase;NADP+-dependent glucose-6-phosphate dehydrogenase, EC 1.1.1.49
   D-glucose-6-phosphate + NADP+ -> 6-phospho D-glucono-1,5-lactone + NADPH + H+  (system)
   Genes: zwf
   Rhea 15842; KEGG R02736

2. 6-phosphogluconolactonase, EC 3.1.1.31
   6-phospho D-glucono-1,5-lactone + H2O -> D-gluconate 6-phosphate + H+  (system)
   Genes: HMPREF0833_RS04135
   Rhea 12557; KEGG R02035

3. 6-phosphogluconate dehydrogenase, decarboxylating;6-phosphogluconate dehydrogenase (decarboxylating), EC 1.1.1.44
   D-gluconate 6-phosphate + NADP+ -> CO2 + NADPH + D-ribulose 5-phosphate  (system)
   Genes: gndA
   Rhea 10117; KEGG R01528